# Degradation of aromatic compounds - Advenella kashmirensis
KEGG pathway aka01220
Organism: Advenella kashmirensis (Prokaryotes > Bacteria > Betaproteobacteria > Advenella)
Derived from the reference map by orthology, which does not show that the pathway is active here.
Class: Pathway map

Catechol ortho-cleavage, catechol => 3-oxoadipate (module M00568, partly present)
1) Catechol => cis,cis-Muconate. Reaction R00817. No gene is listed for this step.
2) cis,cis-Muconate <=> (S)-5-Oxo-2,5-dihydrofuran-2-acetate (R06989, EC 5.5.1.1). Catalysed by muconate cycloisomerase: TKWG_19600.
3) (S)-5-Oxo-2,5-dihydrofuran-2-acetate <=> 2-Oxo-2,3-dihydrofuran-5-acetate (R06990, EC 5.3.3.4). Catalysed by muconolactone D-isomerase: TKWG_19605.
4) 2-Oxo-2,3-dihydrofuran-5-acetate => 3-Oxoadipate. 2-Oxo-2,3-dihydrofuran-5-acetate + H2O <=> 3-Oxoadipate (R02991, EC 3.1.1.24). Catalysed by 3-oxoadipate enol-lactonase: TKWG_06565, TKWG_13620.

Further reactions
  gamma-Oxalocrotonate => 2-Hydroxy-2,4-pentadienoate. gamma-Oxalocrotonate <=> 2-Hydroxy-2,4-pentadienoate + CO2 (R02602, EC 4.1.1.77). Catalysed by 2-oxo-3-hexenedioate decarboxylase: TKWG_04045.
  2-Oxo-5-methyl-cis-muconate => 2-Hydroxy-cis-hex-2,4-dienoate. 2-Oxo-5-methyl-cis-muconate <=> 2-Hydroxy-cis-hex-2,4-dienoate + CO2 (R05374, EC 4.1.1.77). Catalysed by 2-oxo-3-hexenedioate decarboxylase: TKWG_04045.
  trans-Cinnamate => cis-3-(3-Carboxyethenyl)-3,5-cyclohexadiene-1,2-diol. trans-Cinnamate + Oxygen + NADH + H+ <=> cis-3-(3-Carboxyethenyl)-3,5-cyclohexadiene-1,2-diol + NAD+ (R06783, EC 1.14.12.19). Catalysed by 3-phenylpropionate/trans-cinnamate dioxygenase ferredoxin reductase component: TKWG_00635; 3-phenylpropionate/trans-cinnamate dioxygenase ferredoxin component: TKWG_00640.
  2-Oxocyclohexane-1-carbonyl-CoA => Pimeloyl-CoA. 2-Oxocyclohexane-1-carbonyl-CoA + H2O <=> Pimeloyl-CoA (R05592, EC 3.1.2.-). Catalysed by 2-ketocyclohexanecarboxyl-CoA hydrolase: TKWG_09240.
  3-Methyl-cis,cis-hexadienedioate <=> 3-Methylmuconolactone (R09229, EC 5.5.1.1). Catalysed by muconate cycloisomerase: TKWG_19600.
  3,4-Dihydroxybenzoate => 3-Carboxy-cis,cis-muconate. 3,4-Dihydroxybenzoate + Oxygen <=> 3-Carboxy-cis,cis-muconate (R01631, EC 1.13.11.3). Catalysed by protocatechuate 3,4-dioxygenase, beta subunit: TKWG_00500.
  3-Carboxy-cis,cis-muconate => 2-Carboxy-2,5-dihydro-5-oxofuran-2-acetate. 2-Carboxy-2,5-dihydro-5-oxofuran-2-acetate <=> 3-Carboxy-cis,cis-muconate (R03307, EC 5.5.1.2). Catalysed by 3-carboxy-cis,cis-muconate cycloisomerase: TKWG_00495.
  2-Carboxy-2,5-dihydro-5-oxofuran-2-acetate => 2-Oxo-2,3-dihydrofuran-5-acetate. 2-Carboxy-2,5-dihydro-5-oxofuran-2-acetate <=> 2-Oxo-2,3-dihydrofuran-5-acetate + CO2 (R03470, EC 4.1.1.44). Catalysed by 4-carboxymuconolactone decarboxylase: TKWG_02200, TKWG_05210, TKWG_14745, TKWG_21625.
  Phenol => 4-Hydroxybenzoate. 4-Hydroxybenzoate <=> Phenol + CO2 (R01238, EC 4.1.1.61). Catalysed by flavin prenyltransferase: TKWG_03395.
  epsilon-Caprolactone => 6-Hydroxyhexanoic acid. epsilon-Caprolactone + H2O <=> 6-Hydroxyhexanoic acid (R03751, EC 3.1.1.17). Catalysed by gluconolactonase: TKWG_03875, TKWG_17280.
  2,4-Dichlorophenoxyacetate => 2,4-Dichlorophenol. 2,4-Dichlorophenoxyacetate + 2-Oxoglutarate + Oxygen <=> 2,4-Dichlorophenol + Glyoxylate + Succinate + CO2 (R05419, EC 1.14.11.-). Catalysed by 2,4-dichlorophenoxyacetate dioxygenase: TKWG_21845.
  2-Chloromaleylacetate => 2-Maleylacetate. 2-Chloromaleylacetate + NADH <=> 2-Maleylacetate + NAD+ + Cl- (R05355, EC 1.3.1.32). Catalysed by maleylacetate reductase: TKWG_21530.
  4-Chlorophenoxyacetate => 4-Chlorophenol. 4-Chlorophenoxyacetate + 2-Oxoglutarate + Oxygen <=> 4-Chlorophenol + Glyoxylate + Succinate + CO2 (R05493, EC 1.14.11.-). Catalysed by 2,4-dichlorophenoxyacetate dioxygenase: TKWG_21845.
  Phenylpropanoate => cis-3-(Carboxy-ethyl)-3,5-cyclo-hexadiene-1,2-diol. Phenylpropanoate + Oxygen + NADH + H+ <=> cis-3-(Carboxy-ethyl)-3,5-cyclo-hexadiene-1,2-diol + NAD+ (R06782, EC 1.14.12.19). Catalysed by 3-phenylpropionate/trans-cinnamate dioxygenase ferredoxin reductase component: TKWG_00635; 3-phenylpropionate/trans-cinnamate dioxygenase ferredoxin component: TKWG_00640.
  1-Hydroxymethylnaphthalene => 1-Naphthaldehyde. 1-Hydroxymethylnaphthalene + NAD+ <=> 1-Naphthaldehyde + NADH + H+ (R06917, EC 1.1.1.1). Catalysed by S-(hydroxymethyl)glutathione dehydrogenase / alcohol dehydrogenase: TKWG_16065; alcohol dehydrogenase, propanol-preferring: TKWG_14435.
  (2-Naphthyl)methanol => 2-Naphthaldehyde. (2-Naphthyl)methanol + NAD+ <=> 2-Naphthaldehyde + NADH + H+ (R06927, EC 1.1.1.1). Catalysed by S-(hydroxymethyl)glutathione dehydrogenase / alcohol dehydrogenase: TKWG_16065; alcohol dehydrogenase, propanol-preferring: TKWG_14435.
  2-Bromomaleylacetate => 2-Maleylacetate. 2-Bromomaleylacetate + NADH + H+ <=> 2-Maleylacetate + NAD+ + Bromide (R07781, EC 1.3.1.32). Catalysed by maleylacetate reductase: TKWG_21530.
